Cardiolipin Biosynthesis CL(11:0/a-15:0/i-15:0/a-25:0) (SMP0186294)

Organism: Homo sapiens
Category: Metabolite Pathway / Metabolic

Summary
Cardiolipin (CL) is an important component of the inner mitochondrial membrane where it constitutes about 20% of the total lipid composition. It is essential for the optimal function of numerous enzymes that are involved in mitochondrial energy metabolism (Wikipedia). Cardiolipin biosynthesis occurs mainly in the mitochondria, but there also exists an alternative synthesis route for CDP-diacylglycerol that takes place in the endoplasmic reticulum. This second route may supplement this pathway. All membrane-localized enzymes are coloured dark green in the image. First, dihydroxyacetone phosphate (or glycerone phosphate) from glycolysis is used by the cytosolic enzyme glycerol-3-phosphate dehydrogenase [NAD(+)] to synthesize sn-glycerol 3-phosphate. Second, the mitochondrial outer membrane enzyme glycerol-3-phosphate acyltransferase esterifies an acyl-group to the sn-1 position of sn-glycerol 3-phosphate to form 1-acyl-sn-glycerol 3-phosphate (lysophosphatidic acid or LPA). Third, the enzyme 1-acyl-sn-glycerol-3-phosphate acyltransferase converts LPA into phosphatidic acid (PA or 1,2-diacyl-sn-glycerol 3-phosphate) by esterifying an acyl-group to the sn-2 position of the glycerol backbone. PA is then transferred to the inner mitochondrial membrane to continue cardiolipin synthesis. Fourth, magnesium-dependent phosphatidate cytidylyltransferase catalyzes the conversion of PA into CDP-diacylglycerol. Fifth, CDP-diacylglycerol--glycerol-3-phosphate 3-phosphatidyltransferase synthesizes phosphatidylglycerophosphate (PGP). Sixth, phosphatidylglycerophosphatase and protein-tyrosine phosphatase dephosphorylates PGP to form phosphatidylglycerol (PG). Last, cardiolipin synthase catalyzes the synthesis of cardiolipin by transferring a phosphatidyl group from a second CDP-diacylglycerol to PG. It requires a divalent metal cation cofactor.

Reactions among these elements
1. Dihydroxyacetone phosphate + NADH => Glycerol 3-phosphate + NAD; enzyme: Glycerol-3-phosphate dehydrogenase [NAD(+)], cytoplasmic (GPD1)

Proteins
Glycerol-3-phosphate dehydrogenase [NAD(+)], cytoplasmic (GPD1, P21695); 1-Acyl-sn-glycerol-3-phosphate acyltransferase epsilon (AGPAT5, Q9NUQ2); Phosphatidate cytidylyltransferase 2 (CDS2, O95674); CDP-diacylglycerol--glycerol-3-phosphate 3-phosphatidyltransferase, mitochondrial (PGS1, Q32NB8); Phosphatidylglycerophosphatase and protein-tyrosine phosphatase 1 (PTPMT1, Q8WUK0); Cardiolipin synthase (CRLS1, Q9UJA2); Glycerol-3-phosphate acyltransferase

Genes in the diagram
GPAM

Metabolites
Anteisopentadecanoyl-CoA; CDP-DG(i-15:0/a-25:0); Coenzyme A; Cytidine monophosphate; Cytidine triphosphate; Dihydroxyacetone phosphate; Glycerol 3-phosphate; Hydrogen Ion; NAD; NADH; PG(16:0/16:0); Phosphate; Pyrophosphate; Undecanoyl-CoA; Water

References
PMID 16678169, PMID 21173190, PMID 22409430, PMID 18238778, PMID 16460752, PMID 24549054, PMID 7772607, PMID 14702039, PMID 17974005